49688 (SBRG/Pseudomonas_putida_GEMs): Nucleotide Salvage Pathway
Organism: an organism or community that the file does not name
93 reactions and 55 genes.
The model file names no subsystems; reactions are grouped by the subsystem or pathway that their identifiers have in BiGG, VMH, KEGG or MetaCyc, so a group may be only a fragment of its pathway.

1. adenylate kinase (ADK1), EC 2.7.4.3
   AMP + ATP ⇌ 2 ADP  (cytosol)
   Genes: PP_1506

2. adentylate kinase GTP (ADK3), EC 2.7.4.10, 2.7.4.4
   AMP + GTP ⇌ ADP + GDP  (cytosol)
   Genes: PP_1506

3. adenylate cyclase (ADNCYC), EC 4.6.1.1
   ATP → CAMP + Diphosphate  (cytosol)
   Genes: PP_5222

4. ADPribose diphosphatase (ADPRDP), EC 3.6.1.13
   ADPribose + H2O → AMP + 2 H+ + Alpha-D-Ribose 5-phosphate  (cytosol)
   Genes: PP_4919 or PP_0260

5. AMP nucleosidase (AMPN), EC 3.2.2.4
   AMP + H2O → Adenine + Alpha-D-Ribose 5-phosphate  (cytosol)
   Genes: PP_4779

6. adenine phosphoribosyltransferase (ADPT), EC 2.4.2.7
   Adenine + 5-Phospho-alpha-D-ribose 1-diphosphate → AMP + Diphosphate  (cytosol)
   Genes: PP_4266

7. Adenine deaminase (ADD), EC 3.5.4.2
   Adenine + H2O + H+ → Hypoxanthine + Ammonium  (cytosol)
   Genes: PP_0591 or 31800_02066

8. hypoxanthine dehydrogenase (HXAND), EC 1.17.1.4
   H2O + Hypoxanthine + Nicotinamide adenine dinucleotide → H+ + Nicotinamide adenine dinucleotide - reduced + Xanthine  (cytosol)
   Genes: PP_4278 and PP_4279

9. xanthine dehydrogenase (XAND), EC 1.1.1.204
   H2O + Nicotinamide adenine dinucleotide + Xanthine → H+ + Nicotinamide adenine dinucleotide - reduced + Urate  (cytosol)
   Genes: PP_4278 and PP_4279

10. xanthine phosphoribosyltransferase (XPPT), EC 2.4.2.22
   5-Phospho-alpha-D-ribose 1-diphosphate + Xanthine → Diphosphate + Xanthosine 5'-phosphate  (cytosol)
   Genes: PP_0747 or PP_5256

11. 5 nucleotidase XMP (NTD10), EC 3.1.3.5
   H2O + Xanthosine 5'-phosphate → Phosphate + Xanthosine  (cytosol)
   Genes: PP_1620

12. Xanthosine hydrolase (XTSNH), EC 3.2.2.8
   H2O + Xanthosine → D-Ribose + Xanthine  (cytosol)
   Genes: Nuh

13. hypoxanthine phosphoribosyltransferase Hypoxanthine (HXPRT), EC 2.4.2.8
   Hypoxanthine + 5-Phospho-alpha-D-ribose 1-diphosphate → IMP + Diphosphate  (cytosol)
   Genes: PP_0747

14. 5 nucleotidase IMP (NTD11), EC 3.1.3.5
   H2O + IMP → Inosine + Phosphate  (cytosol)
   Genes: PP_1620

15. Inosine hydrolase (INSH), EC 3.2.2.8
   H2O + Inosine → Hypoxanthine + D-Ribose  (cytosol)
   Genes: Nuh

16. Ap4A synthetase (AP4AS), EC 2.7.7
   2 ATP + H+ → P1,P4-Bis(5'-adenosyl) tetraphosphate + Diphosphate  (cytosol)
   Genes: PP_1496 or PP_3279

17. Ap4A hydrolase (AP4AH), EC 3.6.1.41
   P1,P4-Bis(5'-adenosyl) tetraphosphate + H2O → 2 ADP + 2 H+  (cytosol)
   Genes: PP_0399

18. ATP amine hydrolysis spontaneous (ATPHs), EC 3.5.4.17, 3.5.4.18
   ATP + H2O + H+ → ITP + Ammonium  (cytosol)
   Genes: PP_s0001

19. adentylate kinase ITP (ADK4)
   AMP + ITP ⇌ ADP + IDP  (cytosol)
   Genes: PP_1506

20. nucleoside triphosphatase ITP (NTP10), EC 3.6.1.15
   H2O + ITP → H+ + IDP + Phosphate  (cytosol)
   Genes: PP_4903

21. Nucleoside triphosphate pyrophosphorylase itp (NTPP9), EC 3.6.1.19
   H2O + ITP → H+ + IMP + Diphosphate  (cytosol)
   Genes: PP_5100

22. Cytosine deaminase (CSND), EC 3.5.4.1
   Cytosine + H2O + H+ → Ammonium + Uracil  (cytosol)
   Genes: codA or 12633_01685 or 12633_02789

23. pyrimidine nucleoside phosphorylase uracil (PYNP2r), EC 2.4.2.2
   Phosphate + Uridine ⇌ Alpha-D-Ribose 1-phosphate + Uracil  (cytosol)

24. uracil phosphoribosyltransferase (UPPRT), EC 2.4.2.9
   5-Phospho-alpha-D-ribose 1-diphosphate + Uracil → Diphosphate + UMP  (cytosol)
   Genes: PP_0746 or PP_4997

25. 5 nucleotidase UMP (NTD2), EC 3.1.3.5
   H2O + UMP → Phosphate + Uridine  (cytosol)
   Genes: PP_1620

26. UMP kinase (UMPK), EC 2.7.4.14
   ATP + UMP ⇌ ADP + UDP  (cytosol)
   Genes: PP_1771 or PP_1593

27. cytidylate kinase CMP (CYTK1), EC 2.7.4.14
   ATP + CMP ⇌ ADP + CDP  (cytosol)
   Genes: PP_1771

28. nucleoside diphosphate kinase ATPCDP (NDPK3), EC 2.7.4.6
   ATP + CDP ⇌ ADP + CTP  (cytosol)
   Genes: PP_0849 or PP_1506

29. nucleoside triphosphatase CTP (NTP5), EC 3.6.1.15
   CTP + H2O → CDP + H+ + Phosphate  (cytosol)
   Genes: PP_4903

30. ribonucleoside diphosphate reductase CDP (RNDR3), EC 1.17.4.1
   CDP + Reduced thioredoxin → DCDP + H2O + Oxidized thioredoxin  (cytosol)
   Genes: (PP_1177 and PP_1179 and PP_5215) or (PP_1177 and PP_1179 and PP_0510)

31. cytidylate kinase dCMP (CYTK2), EC 2.7.4.14
   ATP + DCMP ⇌ ADP + DCDP  (cytosol)
   Genes: PP_1771

32. nucleoside diphosphate kinase ATPdCDP (NDPK7), EC 2.7.4.6
   ATP + DCDP ⇌ ADP + DCTP  (cytosol)
   Genes: PP_0849 or PP_1506

33. dCTP deaminase (DCTPD), EC 3.5.4.13
   DCTP + H2O + H+ → DUTP + Ammonium  (cytosol)
   Genes: PP_1100

34. dUTP diphosphatase (DUTPDP), EC 3.6.1.23
   DUTP + H2O → DUMP + H+ + Diphosphate  (cytosol)
   Genes: PP_5286

35. 5 nucleotidase dUMP (NTD1), EC 3.1.3.5
   DUMP + H2O → Deoxyuridine + Phosphate  (cytosol)
   Genes: PP_1620

36. thymidylate synthase (TMDS), EC 2.1.1.45
   DUMP + 5,10-Methylenetetrahydrofolate → 7,8-Dihydrofolate + DTMP  (cytosol)
   Genes: PP_5141

37. dTMP kinase (DTMPK), EC 2.7.4.9
   ATP + DTMP ⇌ ADP + DTDP  (cytosol)
   Genes: 31800_03441

38. nucleoside diphosphate kinase ATPdTDP (NDPK4), EC 2.7.4.6
   ATP + DTDP ⇌ ADP + DTTP  (cytosol)
   Genes: PP_0849 or PP_1506

39. Nucleoside triphosphate pyrophosphorylase dttp (NTPP7), EC 3.6.1.19, 3.6.1.9
   DTTP + H2O → DTMP + H+ + Diphosphate  (cytosol)
   Genes: PP_1657 or PP_0936

40. 5 nucleotidase dTMP (NTD5), EC 3.1.3.5
   DTMP + H2O → Phosphate + Thymidine  (cytosol)
   Genes: PP_1620

41. uridylate kinase dUMP (URIDK2r), EC 2.7.4.13, 2.7.4.4, 2.7.4.9
   ATP + DUMP ⇌ ADP + DUDP  (cytosol)
   Genes: PP_1593

42. nucleoside diphosphate kinase ATPdUDP (NDPK6), EC 2.7.4.6
   ATP + DUDP ⇌ ADP + DUTP  (cytosol)
   Genes: PP_0849 or PP_1506

43. Nucleoside triphosphate pyrophosphorylase dctp (NTPP3), EC 3.6.1.12, 3.6.1.65, 3.6.1.9
   DCTP + H2O → DCMP + H+ + Diphosphate  (cytosol)
   Genes: PP_1657

44. 5 nucleotidase dCMP (NTD3), EC 3.1.3.5
   DCMP + H2O → Deoxycytidine + Phosphate  (cytosol)
   Genes: PP_1620

45. Nucleoside triphosphate pyrophosphorylase ctp (NTPP4), EC 3.6.1.65, 3.6.1.8, 3.6.1.9
   CTP + H2O → CMP + H+ + Diphosphate  (cytosol)
   Genes: PP_1657

46. GTP amine hydrolysis spontaneous (GTPHs)
   GTP + H2O + H+ → Ammonium + XTP  (cytosol)
   Genes: PP_s0001

47. Nucleoside triphosphate pyrophosphorylase xtp (NTPP11), EC 3.6.1.19
   H2O + XTP → H+ + Diphosphate + Xanthosine 5'-phosphate  (cytosol)
   Genes: PP_5100

48. guanylate cyclase (GUACYC), EC 4.6.1.2
   GTP → 3',5'-Cyclic GMP + Diphosphate  (cytosol)
   Genes: PP_4405 or PP_0165 or PP_3581 or PP_1494 or PP_0129 or PP_4670

49. 3 5 cyclic nucleotide phosphodiesterase (PDE4), EC 3.1.4.17
   3',5'-Cyclic GMP + H2O → GMP + H+  (cytosol)
   Genes: PP_1761 or PP_1144 or PP_3435 or PP_0914

50. guanylate kinase GMPATP (GK1), EC 2.7.4.8
   ATP + GMP ⇌ ADP + GDP  (cytosol)
   Genes: PP_5296

51. 5 nucleotidase GMP (NTD9), EC 3.1.3.5
   GMP + H2O → Guanosine + Phosphate  (cytosol)
   Genes: PP_1620

52. guanine deaminase (GUAD), EC 3.5.4.3
   Guanine + H2O + H+ → Ammonium + Xanthine  (cytosol)
   Genes: PP_4281

53. guanine phosphoribosyltransferase (GUAPRT), EC 2.4.2.8
   Guanine + 5-Phospho-alpha-D-ribose 1-diphosphate → GMP + Diphosphate  (cytosol)
   Genes: PP_0747

54. nucleoside diphosphate kinase ATPGDP (NDPK1), EC 2.7.4.6
   ATP + GDP ⇌ ADP + GTP  (cytosol)
   Genes: PP_0849 or PP_1506

55. nucleoside diphosphate kinase ATPUDP (NDPK2), EC 2.7.4.6
   ATP + UDP ⇌ ADP + UTP  (cytosol)
   Genes: PP_0849 or PP_1506

56. Nucleoside triphosphate pyrophosphorylase utp (NTPP8), EC 3.6.1.8, 3.6.1.9
   H2O + UTP → H+ + Diphosphate + UMP  (cytosol)
   Genes: PP_1657 or PP_0936

57. nicotinate nucleotide adenylyltransferase (NNATr), EC 2.7.7.18
   ATP + H+ + Nicotinate D-ribonucleotide ⇌ Deamino-NAD+ + Diphosphate  (cytosol)
   Genes: PP_4810

58. 5 nucleotidase XMP (NTD10pp), EC 3.1.3.5
   H2O + Xanthosine 5'-phosphate → Phosphate + Xanthosine  (compartment p)
   Genes: ushA

59. 5 nucleotidase IMP (NTD11pp), EC 3.1.3.5
   H2O + IMP → Inosine + Phosphate  (compartment p)
   Genes: ushA and ushA

60. 5 nucleotidase dIMP periplasm (NTD12pp), EC 3.1.3.5
   DIMP C10H12N4O7P + H2O → Deoxyinosine + Phosphate  (compartment p)
   Genes: ushA

61. 5 nucleotidase dUMP (NTD1pp), EC 3.1.3.5
   DUMP + H2O → Deoxyuridine + Phosphate  (compartment p)
   Genes: ushA

62. 5 nucleotidase UMP (NTD2pp), EC 3.1.3.5
   H2O + UMP → Phosphate + Uridine  (compartment p)
   Genes: ushA

63. 5 nucleotidase dCMP (NTD3pp), EC 3.1.3.5
   DCMP + H2O → Deoxycytidine + Phosphate  (compartment p)
   Genes: ushA

64. 5 nucleotidase CMP (NTD4), EC 3.1.3.5
   CMP + H2O → Cytidine + Phosphate  (cytosol)
   Genes: PP_1620

65. 5 nucleotidase CMP (NTD4pp), EC 3.1.3.5
   CMP + H2O → Cytidine + Phosphate  (compartment p)
   Genes: ushA

66. 5 nucleotidase dTMP (NTD5pp), EC 3.1.3.5
   DTMP + H2O → Phosphate + Thymidine  (compartment p)
   Genes: ushA

67. 5 nucleotidase dAMP (NTD6pp), EC 3.1.3.5
   DAMP + H2O → Deoxyadenosine + Phosphate  (compartment p)
   Genes: ushA

68. 5 nucleotidase AMP (NTD7), EC 3.1.3.5
   AMP + H2O → Adenosine + Phosphate  (cytosol)
   Genes: PP_1620

69. Adenosine deaminase (ADA), EC 3.5.4.4
   Adenosine + H2O + H+ → Inosine + Ammonium  (cytosol)
   Genes: PP_0591

70. adenosine kinase (ADNK1), EC 2.7.1.20
   Adenosine + ATP → ADP + AMP + H+  (cytosol)
   Genes: PP_1506

71. 5 nucleotidase AMP (NTD7pp), EC 3.1.3.5
   AMP + H2O → Adenosine + Phosphate  (compartment p)
   Genes: ushA

72. 5 nucleotidase dGMP (NTD8pp), EC 3.1.3.5
   DGMP + H2O → Deoxyguanosine + Phosphate  (compartment p)
   Genes: ushA

73. 5 nucleotidase GMP (NTD9pp), EC 3.1.3.5
   GMP + H2O → Guanosine + Phosphate  (compartment p)
   Genes: ushA

74. nucleoside triphosphatase GTP (NTP3), EC 3.6.1.15
   GTP + H2O → GDP + H+ + Phosphate  (cytosol)
   Genes: PP_4903 or PP_4639 or PP_4893

75. Nucleoside triphosphate pyrophosphorylase gtp (NTPP2), EC 3.6.1.-, 3.6.1.8, 3.6.1.9
   GTP + H2O → GMP + H+ + Diphosphate  (cytosol)
   Genes: PP_1657

76. Nucleoside triphosphate pyrophosphorylase atp (NTPP6), EC 3.6.1.8, 3.6.1.9
   ATP + H2O → AMP + H+ + Diphosphate  (cytosol)
   Genes: PP_1657

77. Nucleoside triphosphate tripolyhydrolase (NTPTP2), EC 3.1.5.1
   GTP + H2O → Guanosine + Inorganic triphosphate  (cytosol)
   Genes: PP_2102

78. ribonucleoside diphosphate reductase ADP (RNDR1), EC 1.17.4.1
   ADP + Reduced thioredoxin → DADP + H2O + Oxidized thioredoxin  (cytosol)
   Genes: (PP_1177 and PP_1179 and PP_5215) or (PP_1177 and PP_1179 and PP_0510)

79. deoxyadenylate kinase (DADK), EC 2.7.4.11
   ATP + DAMP ⇌ ADP + DADP  (cytosol)
   Genes: PP_1506

80. nucleoside diphosphate kinase ATPdADP (NDPK8), EC 2.7.4.6
   ATP + DADP ⇌ ADP + DATP  (cytosol)
   Genes: PP_0849 or PP_1506

81. dATP amine hydrolysis spontaneous (DATPHs)
   DATP + H2O + H+ → DITP(4-) + Ammonium  (cytosol)
   Genes: PP_s0001

82. Nucleoside triphosphate pyrophosphorylase ditp (NTPP10), EC 3.6.1.19
   DITP(4-) + H2O → DIMP C10H12N4O7P + H+ + Diphosphate  (cytosol)
   Genes: PP_5100

83. 5 nucleotidase dIMP (NTD12), EC 3.1.3.5
   DIMP C10H12N4O7P + H2O → Deoxyinosine + Phosphate  (cytosol)
   Genes: PP_1620

84. Nucleoside triphosphate pyrophosphorylase datp (NTPP5), EC 3.6.1.19, 3.6.1.9
   DATP + H2O → DAMP + H+ + Diphosphate  (cytosol)
   Genes: PP_1657

85. 5 nucleotidase dAMP (NTD6), EC 3.1.3.5
   DAMP + H2O → Deoxyadenosine + Phosphate  (cytosol)
   Genes: PP_1620

86. Deoxyadenosine deaminase (DADA), EC 3.5.4.4
   Deoxyadenosine + H2O + H+ → Deoxyinosine + Ammonium  (cytosol)
   Genes: PP_0591

87. ribonucleoside diphosphate reductase GDP (RNDR2), EC 1.17.4.1
   GDP + Reduced thioredoxin → DGDP + H2O + Oxidized thioredoxin  (cytosol)
   Genes: (PP_1177 and PP_1179 and PP_5215) or (PP_1177 and PP_1179 and PP_0510)

88. deoxyguanylate kinase dGMPATP (DGK1), EC 2.7.4.8
   ATP + DGMP ⇌ ADP + DGDP  (cytosol)
   Genes: PP_5296

89. nucleoside diphosphate kinase ATPdGDP (NDPK5), EC 2.7.4.6
   ATP + DGDP ⇌ ADP + DGTP  (cytosol)
   Genes: PP_0849 or PP_1506

90. Nucleoside triphosphate pyrophosphorylase dgtp (NTPP1), EC 3.6.1.-, 3.6.1.19, 3.6.1.9
   DGTP + H2O → DGMP + H+ + Diphosphate  (cytosol)
   Genes: PP_1657

91. 5 nucleotidase dGMP (NTD8), EC 3.1.3.5
   DGMP + H2O → Deoxyguanosine + Phosphate  (cytosol)
   Genes: PP_1620

92. Nucleoside triphosphate tripolyhydrolase (NTPTP1), EC 3.1.5.1
   DGTP + H2O → Deoxyguanosine + Inorganic triphosphate  (cytosol)
   Genes: PP_2102

93. ribonucleoside diphosphate reductase UDP (RNDR4), EC 1.17.4.1
   Reduced thioredoxin + UDP → DUDP + H2O + Oxidized thioredoxin  (cytosol)
   Genes: (PP_1177 and PP_1179 and PP_5215) or (PP_1177 and PP_1179 and PP_0510)